Cardiolipin Biosynthesis CL(i-12:0/a-13:0/i-16:0/23:0) (SMP0350708)

Organism: Homo sapiens
Category: Metabolite Pathway / Metabolic

Summary:
Cardiolipin (CL) is an important component of the inner mitochondrial membrane where it constitutes about 20% of the total lipid composition. It is essential for the optimal function of numerous enzymes that are involved in mitochondrial energy metabolism (Wikipedia). Cardiolipin biosynthesis occurs mainly in the mitochondria, but there also exists an alternative synthesis route for CDP-diacylglycerol that takes place in the endoplasmic reticulum. This second route may supplement this pathway. All membrane-localized enzymes are coloured dark green in the image. First, dihydroxyacetone phosphate (or glycerone phosphate) from glycolysis is used by the cytosolic enzyme glycerol-3-phosphate dehydrogenase [NAD(+)] to synthesize sn-glycerol 3-phosphate. Second, the mitochondrial outer membrane enzyme glycerol-3-phosphate acyltransferase esterifies an acyl-group to the sn-1 position of sn-glycerol 3-phosphate to form 1-acyl-sn-glycerol 3-phosphate (lysophosphatidic acid or LPA). Third, the enzyme 1-acyl-sn-glycerol-3-phosphate acyltransferase converts LPA into phosphatidic acid (PA or 1,2-diacyl-sn-glycerol 3-phosphate) by esterifying an acyl-group to the sn-2 position of the glycerol backbone. PA is then transferred to the inner mitochondrial membrane to continue cardiolipin synthesis. Fourth, magnesium-dependent phosphatidate cytidylyltransferase catalyzes the conversion of PA into CDP-diacylglycerol. Fifth, CDP-diacylglycerol--glycerol-3-phosphate 3-phosphatidyltransferase synthesizes phosphatidylglycerophosphate (PGP). Sixth, phosphatidylglycerophosphatase and protein-tyrosine phosphatase dephosphorylates PGP to form phosphatidylglycerol (PG). Last, cardiolipin synthase catalyzes the synthesis of cardiolipin by transferring a phosphatidyl group from a second CDP-diacylglycerol to PG. It requires a divalent metal cation cofactor.

Reactions among these elements:
1. Dihydroxyacetone phosphate + NADH => Glycerol 3-phosphate + NAD; enzyme: Glycerol-3-phosphate dehydrogenase [NAD(+)], cytoplasmic (GPD1)
2. Isododecanoyl-CoA + Glycerol 3-phosphate => Coenzyme A + LysoPA(i-12:0/0:0); enzyme: Glycerol-3-phosphate acyltransferase (GPAM)
3. LysoPA(i-12:0/0:0) + Anteisotridecanoyl-CoA => PA(i-12:0/a-13:0) + Coenzyme A; enzyme: 1-Acyl-sn-glycerol-3-phosphate acyltransferase epsilon (AGPAT5)
4. Cytidine triphosphate + PA(i-12:0/a-13:0) => Pyrophosphate + CDP-DG(i-12:0/a-13:0); enzyme: Phosphatidate cytidylyltransferase 2 (CDS2)
5. CDP-DG(i-12:0/a-13:0) + Glycerol 3-phosphate => PGP(i-12:0/a-13:0) + Cytidine monophosphate; enzyme: CDP-diacylglycerol--glycerol-3-phosphate 3-phosphatidyltransferase, mitochondrial (PGS1)

Proteins:
Glycerol-3-phosphate dehydrogenase [NAD(+)], cytoplasmic (GPD1, P21695); 1-Acyl-sn-glycerol-3-phosphate acyltransferase epsilon (AGPAT5, Q9NUQ2); Phosphatidate cytidylyltransferase 2 (CDS2, O95674); CDP-diacylglycerol--glycerol-3-phosphate 3-phosphatidyltransferase, mitochondrial (PGS1, Q32NB8); Phosphatidylglycerophosphatase and protein-tyrosine phosphatase 1 (PTPMT1, Q8WUK0); Cardiolipin synthase (CRLS1, Q9UJA2); Glycerol-3-phosphate acyltransferase

Genes in the diagram:
GPAM

Metabolites:
Anteisotridecanoyl-CoA; CDP-DG(i-12:0/a-13:0); Coenzyme A; Cytidine monophosphate; Cytidine triphosphate; Dihydroxyacetone phosphate; Glycerol 3-phosphate; Hydrogen Ion; Isododecanoyl-CoA; LysoPA(i-12:0/0:0); NAD; NADH; PA(i-12:0/a-13:0); PG(16:0/16:0); PGP(i-12:0/a-13:0); Phosphate; Pyrophosphate; Water

References:
PMID 16678169, PMID 21173190, PMID 22409430, PMID 16460752, PMID 24549054, PMID 7772607, PMID 14702039, PMID 17974005